One subsystem of AGORA 1.03 Enterobacter hormaechei YT2, a genome-scale metabolic model of Enterobacter hormaechei YT2: 11 reactions and 10 genes.

reaction | equation | compartment | EC | gene rule | PMID
5aizc decarboxylase | 5-amino-1-(5-phospho-D-ribosyl)imidazole-4-carboxylate + H+ → 5-amino-1-(5-phospho-D-ribosyl)imidazole + CO2 | cytosol | - | ((g.25881.CDS.1167) and (g.25881.CDS.1039)) or ((g.25881.CDS.1039)) or ((g.25881.CDS.1167)) | -
Adenosine Deaminase | Adenosine + H2O + H+ → Inosine + Ammonium | cytosol | 3.5.4.4 | g.25881.CDS.2370 | -
Purine-Nucleoside Phosphorylase (Inosine) | Inosine + phosphate ⇌ Hypoxanthine + alpha-D-Ribose 1-phosphate | cytosol | 2.4.2.1, 2.4.2.15 | g.25881.CDS.2166 | -
Purine-Nucleoside Phosphorylase (Deoxyinosine) | Deoxyinosine + phosphate ⇌ 2-Deoxy-D-ribose 1-phosphate + Hypoxanthine | cytosol | 2.4.2.1, 2.4.2.4 | g.25881.CDS.2166 | -
Purine-Nucleoside Phosphorylase (Deoxyadenosine) | 2-deoxyadenosine + phosphate ⇌ 2-Deoxy-D-ribose 1-phosphate + Adenine | cytosol | 2.4.2.1 | g.25881.CDS.2166 | -
Purine-Nucleoside Phosphorylase (Deoxyguanosine) | Deoxyguanosine + phosphate ⇌ 2-Deoxy-D-ribose 1-phosphate + Guanine | cytosol | 2.4.2.1, 2.4.2.4 | g.25881.CDS.2166 | -
Guanine Deaminase | Guanine + H2O + H+ → Ammonium + Xanthine | cytosol | 3.5.4.3 | g.25881.CDS.2370 | -
Xanthine phosphoribosyltransferase, reversible | Diphosphate + Xanthosine 5-phosphate ⇌ 5-Phospho-alpha-D-ribose 1-diphosphate + Xanthine | cytosol | - | ((g.25881.CDS.2528)) or ((g.25881.CDS.2753)) | -
Purine-Nucleoside Phosphorylase (Guanosine) | Guanosine + phosphate ⇌ Guanine + alpha-D-Ribose 1-phosphate | cytosol | 2.4.2.1, 2.4.2.15 | g.25881.CDS.2166 | -
adenosine hydrolase | Adenosine + H2O → Adenine + D-ribose | cytosol | 3.2.2.1, 3.2.2.7, 3.2.2.8 | g.25881.CDS.1506 | -
5-Nucleotidase (IMP) | H2O + IMP → Inosine + phosphate | cytosol | 3.1.3.5, 3.1.3.99 | g.25881.CDS.1273 or g.25881.CDS.1276 or g.25881.CDS.1508 | -

Genes: g.25881.CDS.1167, g.25881.CDS.1039, g.25881.CDS.2370, g.25881.CDS.1506, g.25881.CDS.1273, g.25881.CDS.1276, g.25881.CDS.1508, g.25881.CDS.2166, g.25881.CDS.2528, g.25881.CDS.2753

Subsystem: Purine catabolism